Cardiolipin Biosynthesis CL(11:0/i-16:0/i-19:0/i-21:0) (SMP0188367)

Organism: Homo sapiens
Category: Metabolite Pathway / Metabolic

Metabolites
CDP-DG(i-19:0/i-21:0); Coenzyme A; Cytidine monophosphate; Cytidine triphosphate; Dihydroxyacetone phosphate; Glycerol 3-phosphate; Hydrogen Ion; Isohexadecanoyl-CoA; NAD; NADH; PG(16:0/16:0); Phosphate; Pyrophosphate; Undecanoyl-CoA; Water

Summary
Cardiolipin (CL) is an important component of the inner mitochondrial membrane where it constitutes about 20% of the total lipid composition. It is essential for the optimal function of numerous enzymes that are involved in mitochondrial energy metabolism (Wikipedia). Cardiolipin biosynthesis occurs mainly in the mitochondria, but there also exists an alternative synthesis route for CDP-diacylglycerol that takes place in the endoplasmic reticulum. This second route may supplement this pathway. All membrane-localized enzymes are coloured dark green in the image. First, dihydroxyacetone phosphate (or glycerone phosphate) from glycolysis is used by the cytosolic enzyme glycerol-3-phosphate dehydrogenase [NAD(+)] to synthesize sn-glycerol 3-phosphate. Second, the mitochondrial outer membrane enzyme glycerol-3-phosphate acyltransferase esterifies an acyl-group to the sn-1 position of sn-glycerol 3-phosphate to form 1-acyl-sn-glycerol 3-phosphate (lysophosphatidic acid or LPA). Third, the enzyme 1-acyl-sn-glycerol-3-phosphate acyltransferase converts LPA into phosphatidic acid (PA or 1,2-diacyl-sn-glycerol 3-phosphate) by esterifying an acyl-group to the sn-2 position of the glycerol backbone. PA is then transferred to the inner mitochondrial membrane to continue cardiolipin synthesis. Fourth, magnesium-dependent phosphatidate cytidylyltransferase catalyzes the conversion of PA into CDP-diacylglycerol. Fifth, CDP-diacylglycerol--glycerol-3-phosphate 3-phosphatidyltransferase synthesizes phosphatidylglycerophosphate (PGP). Sixth, phosphatidylglycerophosphatase and protein-tyrosine phosphatase dephosphorylates PGP to form phosphatidylglycerol (PG). Last, cardiolipin synthase catalyzes the synthesis of cardiolipin by transferring a phosphatidyl group from a second CDP-diacylglycerol to PG. It requires a divalent metal cation cofactor.

References
PMID 16678169, PMID 21173190, PMID 22409430, PMID 18238778, PMID 16460752, PMID 24549054, PMID 7772607, PMID 14702039, PMID 17974005